Histidine metabolism in Escherichia coli DEC13A
Subsystem of AGORA2 Escherichia coli DEC13A, a genome-scale metabolic model of Escherichia coli DEC13A, version 2.01. It holds 16 reactions and 17 genes.

1. ATP phosphoribosyltransferase, EC 2.4.2.17
   ATP + 5-Phospho-alpha-D-ribose 1-diphosphate → Diphosphate + 1-(5-Phosphoribosyl)-ATP  (cytosol)
   Genes: 868196.3.2227_1.peg

2. phosphoribosyl-ATP pyrophosphatase, EC 3.6.1.31
   H2O + 1-(5-Phosphoribosyl)-ATP → H+ + Diphosphate + 1-(5-Phosphoribosyl)-AMP  (cytosol)
   Genes: 868196.3.2234_5_4.peg

3. phosphoribosyl-AMP cyclohydrolase, EC 3.5.4.19
   H2O + 1-(5-Phosphoribosyl)-AMP → 1-(5-Phosphoribosyl)-5-[(5-phosphoribosylamino)methylideneamino]imidazole-4-carboxamide  (cytosol)
   Genes: 868196.3.2234_5_4.peg

4. 1-(5-phosphoribosyl)-5-[(5-phosphoribosylamino)methylideneamino)imidazole-4-carboxamide isomerase, EC 5.3.1.16
   1-(5-Phosphoribosyl)-5-[(5-phosphoribosylamino)methylideneamino]imidazole-4-carboxamide ⇌ 5-[(5-phospho-1-deoxyribulos-1-ylamino)methylideneamino]-1-(5-phosphoribosyl)imidazole-4-carboxamide  (cytosol)
   Genes: 868196.3.2232_6.peg

5. Imidazole-glycerol-3-phosphate synthase, EC 2.4.2.-
   L-glutamine + 5-[(5-phospho-1-deoxyribulos-1-ylamino)methylideneamino]-1-(5-phosphoribosyl)imidazole-4-carboxamide → 5-Amino-1-(5-Phospho-D-ribosyl)imidazole-4-carboxamide + D-erythro-1-(Imidazol-4-yl)glycerol 3-phosphate + L-glutamate + H+  (cytosol)
   Genes: 868196.3.2231_7.peg

6. imidazoleglycerol-phosphate dehydratase, EC 4.2.1.19
   D-erythro-1-(Imidazol-4-yl)glycerol 3-phosphate → H2O + 3-(Imidazol-4-yl)-2-oxopropyl phosphate  (cytosol)
   Genes: 868196.3.2230_11_8.peg

7. Histidinol-phosphate aminotransferase (EC 2.6.1.9)
   2-Oxoglutarate + L-Histidinol phosphate ⇌ L-glutamate + 3-(Imidazol-4-yl)-2-oxopropyl phosphate  (cytosol)
   Genes: 868196.3.2229_9.peg

8. formimidoylglutamase, EC 3.5.3.8
   N-Formimidoyl-L-glutamate + H2O + H+ → Formamide + L-glutamate  (cytosol)
   Genes: BE02_RS01145

9. histidinol-phosphatase, EC 3.1.3.15
   H2O + L-Histidinol phosphate → L-Histidinol + phosphate  (cytosol)
   Genes: 868196.3.2230_11_8.peg

10. histidinol dehydrogenase, EC 1.1.1.23
   H2O + L-Histidinol + 2 NAD+ → 3 H+ + L-histidine + 2 NADH  (cytosol)
   Genes: 868196.3.2228_15.peg

11. Histidine Decarboxylase, EC 4.1.1.22, 4.1.1.28
   H+ + L-histidine → CO2 + Histamine  (cytosol)
   Genes: WP_001005579.1 or BE02_RS01415

12. L-histidinol:NAD+ oxidoreductase
   L-Histidinol + NAD+ ⇌ H+ + L-Histidinal + NADH  (cytosol)
   Genes: (BE02_RS11260 or WP_001413482.1) or (BE02_RS11260 or WP_001413482.1)

13. L-histidinal:NAD+ oxidoreductase
   H2O + L-Histidinal + NAD+ → 2 H+ + L-histidine + NADH  (cytosol)
   Genes: (BE02_RS11260 or WP_001413482.1) or (WP_001413482.1 or BE02_RS11260)

14. Imidazole Acetaldeyde Dehydrogenase, EC 1.2.1.3
   H2O + imidazole-4-acetaldehyde + NAD+ → 2 H+ + imidazol-4-ylacetate + NADH  (cytosol)
   Genes: WP_001075690.1 or WP_000153502.1 or WP_000183978.1

15. iad[c] amidohydrolase, EC 3.5.1.4
   H2O + Indole-3-acetamide → indole-3-acetate + Ammonium  (cytosol)
   Genes: BE02_RS19420

16. N-Formyl-L-aspartate amidohydrolase
   H2O + N-Formyl-L-aspartate ⇌ L-aspartate + Formate  (cytosol)
   Genes: BE02_RS12605

Genes: 868196.3.2227_1.peg, BE02_RS01145, WP_001005579.1, BE02_RS01415, 868196.3.2228_15.peg, BE02_RS11260, WP_001413482.1, 868196.3.2230_11_8.peg, 868196.3.2229_9.peg, 868196.3.2231_7.peg, WP_001075690.1, WP_000153502.1, WP_000183978.1, BE02_RS19420, BE02_RS12605, 868196.3.2234_5_4.peg, 868196.3.2232_6.peg